Ascorbate and aldarate metabolism in Deinococcus geothermalis (strain DSM 11300)
Subsystem of Path2Models BMID000000140599, a genome-scale metabolic model of Deinococcus geothermalis (strain DSM 11300). It holds 5 reactions and 3 genes.
The model assigns no subsystems; reactions are grouped by the KEGG pathway of their KEGG reaction, so a group may be only a fragment of its pathway. Arrows are two-way because the pipeline did not curate directions.

1. UDP-glucose:NAD+ 6-oxidoreductase, EC 1.1.1.22
   H2O + UDP-D-glucose(2-) + 2 NAD(+) <=> 3 H(+) + 2 NADH(2-) + UDP-alpha-D-glucuronate(3-)  (intracellular)
   Genes: Dgeo_2649 or MetaCyc_GHMU_2765_MONOMER

2. 5-Dehydro-4-deoxy-D-glucarate tartronate-semialdehyde-lyase, EC 4.1.2.20
   pyruvate + 2-hydroxy-3-oxopropanoate <=> 5-dehydro-4-deoxy-D-glucarate(2-)  (intracellular)
   Genes: MetaCyc_GHMU_2466_MONOMER

3. D-Glucarate hydro-lyase, EC 4.2.1.40
   H2O + 5-dehydro-4-deoxy-D-glucarate(2-) <=> D-glucarate  (intracellular)

4. galactarate hydro-lyase (5-dehydro-4-deoxy-D-glucarate-forming), EC 4.2.1.42
   H2O + 5-dehydro-4-deoxy-D-glucarate(2-) <=> D-galactarate  (intracellular)

5. R03277, EC 4.1.2.20
   pyruvate + 2-hydroxy-3-oxopropanoate <=> 2-dehydro-3-deoxy-D-glucarate(2-)  (intracellular)
   Genes: MetaCyc_GHMU_2466_MONOMER

Genes: Dgeo_2649, MetaCyc_GHMU_2765_MONOMER, MetaCyc_GHMU_2466_MONOMER